241209_NGAM_coef_update_GAM (AzizBenA/iABA974_SoF1_GEM): genome-scale metabolic model of an organism or community that the file does not name
File 241209_NGAM_coef_update_GAM.sbml in the GitHub repository AzizBenA/iABA974_SoF1_GEM.

The model has 2387 reactions, 1614 metabolites and 961 genes. Metabolites by compartment: cytosol 1096, periplasm 273, extracellular space 245.
The model file names no subsystems; reactions are grouped by the subsystem or pathway that their identifiers have in BiGG, VMH, KEGG or MetaCyc, so a group may be only a fragment of its pathway.

Subsystems (reactions, genes):
- Exchange and demand reactions: 248, 0
- Transport, Inner Membrane: 208, 134
- Alternate Carbon Metabolism: 123, 101
- Cofactor and Prosthetic Group Biosynthesis: 113, 87
- Transport: 107, 88
- Fatty Acid Metabolism: 107, 8
- Glycerophospholipid metabolism: 93, 14
- PHAs Metabolism: 86, 4
- Transport, Outer Membrane: 83, 12
- Nucleotide Salvage Pathway: 82, 53
- Transport, Outer Membrane Porin: 61, 6
- Inorganic Ion Transport and Metabolism: 57, 61
- Membrane Lipid Metabolism: 49, 33
- Cell Envelope Biosynthesis: 48, 37
- Arginine and proline metabolism: 37, 35
- Murein Recycling: 30, 25
- Reactions with no subsystem: 30, 24
- Oxidative Phosphorylation: 30, 39
- Transport, ABC system: 27, 27
- Purine and Pyrimidine Biosynthesis: 24, 27
- Valine, leucine, and isoleucine metabolism: 23, 28
- Tyrosine, Tryptophan, and Phenylalanine Metabolism: 23, 28
- Transport, extracellular: 22, 10
- Alternate Carbon and Nitrogen source, Amines and Polyamines Metabolism: 21, 17
- Glycolysis / Gluconeogenesis: 20, 29
- Cysteine Metabolism: 17, 30
- Transport, solvent extrusion: 17, 12
- Threonine and Lysine Metabolism: 17, 19
- Nitrogen metabolism: 16, 9
- Citric Acid Cycle: 15, 18
- Murein Biosynthesis: 15, 11
- Alternate Carbon and Nitrogen source, Dipeptide Metabolism: 14, 2
- Methionine Metabolism: 14, 15
- Pentose phosphate pathway: 14, 13
- Butanoate metabolism: 13, 15
- Pyruvate metabolism: 13, 22
- Glycine and Serine Metabolism: 12, 16
- ATP-driven transport: 12, 16
- Folate Metabolism: 12, 18
- 4 hydroxyphenylacetate catabolism: 11, 6
- Lipids: 11, 8
- Histidine metabolism: 11, 9
- Lipopolysaccharide Biosynthesis / Recycling: 11, 7
- Alternate Carbon and Nitrogen source, D Amino acids Metabolism: 10, 1
- Aromatic Compounds Degradation, B Ketoadipate pathway: 10, 9
- Lysine metabolism: 10, 10
- Carbohydrates and related molecules: 9, 4
- Xenobiotic tolerance: 9, 6
- Valine, leucine and isoleucine degradation: 9, 15
- Nucleotide Metabolism: 8, 5
- Amino acids and related molecules: 8, 5
- Alternate Carbon, Levulinate Metabolism: 7, 2
- Fructose and mannose metabolism: 7, 4
- Amino Acid Metabolism: 7, 4
- Fatty Acid Degradation: 7, 7
- Glyoxylate and dicarboxylate metabolism: 7, 12
- Anaplerotic Reactions: 7, 7
- Central Metabolism: 6, 7
- Aromatic Compounds Degradation, Nicotinic acid pathway: 6, 3
- Methylglyoxal Metabolism: 6, 8
- Propanoate metabolism: 6, 7
- Alanine and Aspartate Metabolism: 6, 11
- Aromatic Compound degradation: 6, 5
- Iron uptake and metabolism: 6, 6
- Starch and sucrose metabolism: 6, 2
- Cofactor and Prosthetic Group Metabolism: 6, 8
- Glutamate metabolism: 6, 11
- Metabolite Repair: 6, 1
- Nucleotides and nucleic acids: 5, 4
- Carbohydrate Metabolism: 5, 2
- Lysine biosynthesis: 5, 3
- Nucleotides: 5, 3
- Heavy Metal Tolerance: 5, 2
- Fatty acid activation: 5, 3
- Tyrosine metabolism: 5, 4
- Lipid Metabolism: 4, 2
- Selenoamino acid metabolism: 4, 3
- Purine metabolism: 4, 3
- Redox Metabolism: 4, 6
- Sulfur metabolism: 4, 6
- Secondary transporters: 4, 1
- Glyoxylate Metabolism: 4, 5
- Alternate Carbon, Ascorbate and Aldarate Metabolism: 4, 0
- Alternate Carbon and Nitrogen source, Hydroxy proline metabolism: 3, 0
- Amino acid metabolism: Valine, Leucine and Isoleucine biosynthesis: 3, 4
- Vitamins and Cofactor Biosynthesis: 3, 2
- TCA cycle: 3, 4
- Glycine, serine and threonine metabolism: 3, 6
- Stickland Reaction: 3, 2
- Tryptophan metabolism: 3, 6
- Lysine degradation: 3, 2
- Phenylalanine, tyrosine and tryptophan biosynthesis: 3, 3
- Other Amino Acid Metabolism: 3, 3
- Phosphate and sulfur: 3, 1
- Glutathione metabolism: 3, 5
- Terpenoid backbone biosynthesis: 3, 2
- Fatty acid synthesis: 3, 3
- Phenylalanine metabolism: 3, 2
- Pantothenate and CoA biosynthesis: 2, 1
- Alanine, aspartate and glutamate metabolism: 2, 2
- Benzoate degradation: 2, 3
- aminophosphonate metabolism: 2, 1
- Glycerolipid metabolism: 2, 5
- beta-Alanine metabolism: 2, 3
- ROS Detoxification: 2, 2
- Aromatic Compounds Degradation, Phenylacetyl CoA Catabolom: 2, 2
- Fatty acid biosynthesis: 2, 0
- Pyrimidine catabolism: 2, 0
- Riboflavin metabolism: 2, 3
- NAD Metabolism: 2, 3
- Energy Metabolism: 2, 3
- Membrane bioenergetics: 2, 1
- PEP-dependent transporter: 2, 1
- Vitamin B12 and protoheme metabolism: 2, 0
- Calvin cycle/Pentose phosphate pathway: 2, 2
- Polyprenyl Metabolism: 2, 2
- Channel-type facilitator: 2, 1
- Biomass and maintenance functions: 2, 1
- Thiamine metabolism: 2, 1
- Cell Wall/Membrane/Envelope Metabolism: 2, 2
- Arabinogalactan biosynthesis: 2, 0
- 1 2 Propanediol Catabolism: 1, 0
- Urea cycle and metabolism of amino groups: 1, 3
- Transport of unknown mechanism: 1, 0
- Cofactor and Prosthetic Group Biosynthesis, Thiamine Metabolism: 1, 0
- PHB byosynthesis: 1, 1
- Aminosugars metabolism: 1, 0
- Energy Production and Conversion: 1, 1
- Alternate Carbon, Butanediol Metabolism: 1, 2
- Vitamins & Cofactor Biosynthesis: 1, 0
- Coenzymes and prosthetic groups: 1, 1
- Purine metabolism (De novo): 1, 1
- Cofactor and Prosthetic Group Biosynthesis, Pantothenate and CoA Biosynthesis: 1, 1
- Pentose and glucuronate interconversions: 1, 1
- Alternate Carbon and Nitrogen source, Nucleotide Metabolism: 1, 0
- Cellulose Metabolism: 1, 1
- Carbon metabolism: 1, 3
- Sulfite metabolism: 1, 1
- Alternate Carbon and Nitrogen source, Ectoine Metabolism: 1, 1
- Pyrimidine metabolism: 1, 0
- Folate biosynthesis: 1, 1
- Methane metabolism: 1, 5
- Photosynthesis: 1, 1
- Glycolysis: 1, 1
- Galactose metabolism: 1, 0
- One carbon pool by folate: 1, 2
- Membrane Metabolism: 1, 0
- Amino acid metabolism: Alanine, Aspartate and Glutamate metabolism: 1, 1
- Hydrogen production: 1, 4
- Phenylacetyl-CoA pathway: 1, 2
- Cholesterol metabolism: 1, 1
- Aromatic Compounds Degradation, Toluene Pathway: 1, 0
- Inorganic polyphosphates metabolism: 1, 1
- Fatty acid elongation: 1, 4
- L-alpha-aminoadipic acid (L-AAA) biosynthesis: 1, 0
- Inositol phosphate metabolism: 1, 1
- Inositol Metabolism: 1, 1
- Nicotinate and nicotinamide metabolism: 1, 1
- Other: 1, 0
- Aromatic Acid Breakdown: 1, 2
- Gluconeogenesis: 1, 1
- Translation: 1, 1
- Vitamin B6 metabolism: 1, 1
- Pyridoxine Metabolism: 1, 1
- Raffinose Metabolism: 1, 0
- Oxidoreduction of electron transfer metabolites: 1, 1
- Aminosugar metabolism: 1, 0
- UREA CYCLE: 1, 4
- Synthesis and degradation of ketone bodies: 1, 1
- Amino sugar and nucleotide sugar metabolism: 1, 0
- Biosynthesis of unsaturated fatty acids: 1, 0
- Fatty acid oxidation: 1, 0

Biomass reaction Biomass reaction: 0.000223 10-Formyltetrahydrofolate [cytosol] + 0.816872 L-Alanine [cytosol] + 0.000223 S-Adenosyl-L-methionine [cytosol] + 0.255798 L-Arginine [cytosol] + 0.252959 L-Asparagine [cytosol] + 0.252959 L-Aspartate [cytosol] + 75.5 ATP [cytosol] + 0.004952 Calcium [cytosol] + 0.004952 Chloride [cytosol] + 0.000168 Coenzyme A [cytosol] + 2.4e-05 Co2+ [cytosol] + 0.0107373 CTP [cytosol] + 0.006744 Copper [cytosol] + 0.0374722 L-Cysteine [cytosol] + 0.014833 DATP [cytosol] + 0.0154993 DCTP [cytosol] + 0.0240055 DGTP [cytosol] + 0.0133675 DTTP [cytosol] + 0.000223 Flavin adenine dinucleotide oxidized [cytosol] + 0.006388 Fe2+ [cytosol] + 0.007428 Iron (Fe3+) [cytosol] + 0.275321 L-Glutamine [cytosol] + 0.275321 L-Glutamate [cytosol] + 0.637966 Glycine [cytosol] + 0.0165902 GTP [cytosol] + 75.5 H2O [cytosol] + 0.093522 L-Histidine [cytosol] + 0.245064 L-Isoleucine [cytosol] + 0.18569 Potassium [cytosol] + 0.019456 KDO(2)-lipid IV(A) [periplasm] + 0.480939 L-Leucine [cytosol] + 0.257602 L-Lysine [cytosol] + 0.142675 L-Methionine [cytosol] + 0.008253 Magnesium [cytosol] + 0.000223 5,10-Methylenetetrahydrofolate [cytosol] + 0.000658 Manganese [cytosol] + 0.000223 Menaquinol 8 [cytosol] + 0.013894 Two disacharide linked murein units, pentapeptide crosslinked tetrapeptide (A2pm->D-ala) (middle of chain) [periplasm] + 0.001787 Nicotinamide adenine dinucleotide [cytosol] + 0.000112 Nicotinamide adenine dinucleotide phosphate [cytosol] + 0.017868 Phosphatidylethanolamine (dihexadecanoyl, n-C16:0) [cytosol] + 0.044164 Phosphatidylethanolamine (dihexadecanoyl, n-C16:0) [periplasm] + 0.054154 Phosphatidylethanolamine (dihexadec-9enoyl, n-C16:1) [cytosol] + 0.02106 Phosphatidylethanolamine (dihexadec-9enoyl, n-C16:1) [periplasm] + 0.228463 L-Phenylalanine [cytosol] + 0.000223 Protoheme [cytosol] + 0.289116 L-Proline [cytosol] + 0.000223 Pyridoxal 5'-phosphate [cytosol] + 0.000223 Riboflavin [cytosol] + 0.298559 L-Serine [cytosol] + 0.000223 Siroheme [cytosol] + 0.004126 Sulfate [cytosol] + 0.000223 5,6,7,8-Tetrahydrofolate [cytosol] + 0.000223 Thiamine diphosphate [cytosol] + 0.330852 L-Threonine [cytosol] + 0.0809768 L-Tryptophan [cytosol] + 0.159326 L-Tyrosine [cytosol] + 0.0067754 UTP [cytosol] + 0.410868 L-Valine [cytosol] + 0.000324 Zinc [cytosol] + 0.000605 Two disacharide linked murein units, tripeptide crosslinked tetrapeptide (A2pm->D-ala) (middle of chain) [periplasm] + 0.000279 Acetyl-CoA [cytosol] + 0.001345 Two linked disacharide tetrapeptide and tripeptide murein units (uncrosslinked, middle of chain) [periplasm] + 0.000223 5-Methyltetrahydrofolate [cytosol] + 0.012379 Ammonium [cytosol] + 0.000223 Chorismate [cytosol] + 0.000223 Heme O C49H56FeN4O5 [cytosol] + 0.005381 Two linked disacharide tetrapeptide murein units (uncrosslinked, middle of chain) [periplasm] + 0.000223 2-Demethylmenaquinol 8 [cytosol] + 3.1e-05 Malonyl CoA [cytosol] + 0.005448 Two disacharide linked murein units, tetrapeptide corsslinked tetrapeptide (A2pm->D-ala) (middle of chain) [periplasm] + 0.03327 Putrescine [cytosol] + 0.000335 Nicotinamide adenine dinucleotide phosphate - reduced [cytosol] + 7e-06 Molybdate [cytosol] + 4.5e-05 Nicotinamide adenine dinucleotide - reduced [cytosol] + 0.000673 Three disacharide linked murein units (tetrapeptide crosslinked tetrapeptide (A2pm->D-ala) & tetrapeptide corsslinked tetrapeptide (A2pm->D-ala)) (middle of chain) [periplasm] + 9.8e-05 Succinyl-CoA [cytosol] + 0.117367 D-Glucose [cytosol] + 5.42885e-05 Reduced riboflavin [cytosol] + 0.000502314 Nicotinate [cytosol] + 8.60938e-05 (R)-Pantothenate [cytosol] + 0.00229 Cardiolipin (tetrahexadec-9-enoyl, n-C16:1) [periplasm] + 0.010599 Phosphatidylglycerol (dihexadecanoyl, n-C16:0) [periplasm] + 0.002944 Cardiolipin (tetrahexadecanoyl, n-C16:0) [periplasm] + 0.00118 Cardiolipin (tetraoctadec-11-enoyl, n-C18:1) [periplasm] + 0.017704 Phosphatidylethanolamine (dioctadec-11-enoyl, n-C18:1) [periplasm] + 0.008244 Phosphatidylglycerol (dihexadec-9-enoyl, n-C16:1) [periplasm] + 0.000594247 Tetradecanoate (n-C14:0) [cytosol] + 0.0499346 Hexadecanoic acid [cytosol] + 0.00703328 Hexadecenoic acid [cytosol] + 0.131979 Octadecenoic acid [cytosol] + 0.00717397 Octadecanoic acid [cytosol] + 0.644556 D-Fructose [cytosol] + 0.005772 D-Galactose [cytosol] + 0.00577227 D-Xylose [cytosol] + 0.00481012 D-Mannose [cytosol] + 0.0300158 L-Arabinose [cytosol] + 1.31543e-05 Thiamin [cytosol] + 0.00590295 Linoleic acid (all cis C18:2) n-6 [cytosol] + 0.000364192 Gamma-linolenic acid [cytosol] => 75.5 ADP [cytosol] + 75.5 H+ [cytosol] + 75.5 Phosphate [cytosol] + 0.110381 Diphosphate [cytosol]